One subsystem of SRR9222496.asm1 (Gibbons-Lab/2021_microbiome_course_data), a genome-scale metabolic model of an organism or community that the file does not name: 16 reactions and 17 genes.
The model file names no subsystems; reactions are grouped by the subsystem or pathway that their identifiers have in BiGG, VMH, KEGG or MetaCyc, so a group may be only a fragment of its pathway.

1. ATP synthase (four protons for one ATP) (periplasm), EC 3.6.3.14
   ADP [cytosol] + 4 H+ [periplasm] + Phosphate [cytosol] <-> ATP [cytosol] + H2O [cytosol] + 3 H+ [cytosol]
   Genes: (k141_91_127 and k141_96_58 and k141_96_59 and k141_96_60) or (k141_96_57 and k141_96_58 and k141_96_59 and k141_96_60) or (k141_91_127 and k141_91_134 and k141_96_58 and k141_96_59 and k141_96_60)
   MetaNetX MNXR96136

2. Calcium transport via ABC system, EC 3.6.3.8
   ATP [cytosol] + Calcium [extracellular space] + H2O [cytosol] -> ADP [cytosol] + Calcium [cytosol] + H+ [cytosol] + Phosphate [cytosol]
   Genes: k141_91_136
   Rhea 18105, 18106; MetaNetX MNXR96434

3. Cytochrome c oxidase bb3  05 protons1 electron    periplasm
   2 Ferrocytochrome c C42H53FeN8O6S2 [cytosol] + H+ [cytosol] + 0.5 O2 [cytosol] -> 2 Ferricytochrome c C42H52FeN8O6S2 [cytosol] + H2O [cytosol] + H+ [periplasm]

4. L-Lactate dehydrogenase (ubiquinone), EC 1.1.2.3
   L-Lactate + Ubiquinone-8 -> Pyruvate + Ubiquinol-8  (cytosol)
   Genes: k141_3_69
   MetaNetX MNXR101273

5. NADH dehydrogenase (ubiquinone-8 & 3 protons) (periplasm), EC 1.6.5.3
   4 H+ [cytosol] + NADH [cytosol] + Ubiquinone-8 [cytosol] -> 3 H+ [periplasm] + NAD+ [cytosol] + Ubiquinol-8 [cytosol]
   Genes: k141_173_92
   MetaNetX MNXR101864

6. NAD transhydrogenase, EC 1.6.1.1, 1.6.1.2, 1.6.1.3
   NAD+ + NADPH -> NADH + NADP+  (cytosol)
   Genes: k141_54_139
   Rhea 11692, 11693; KEGG R00112; MetaNetX MNXR101898

7. Polyphosphate kinase
   ATP + Phosphate -> ADP + Diphosphate  (cytosol)
   Genes: k141_173_53

8. Polyphosphate kinase
   ATP + Diphosphate -> ADP + Inorganic triphosphate  (cytosol)
   Genes: k141_173_53

9. Succinate dehyrdogenase
   FADH2 + Ubiquinone-8 -> FAD + Ubiquinol-8  (cytosol)
   Genes: k141_54_120
   MetaNetX MNXR104630

10. Succinate dehydrogenase (irreversible)
   Ubiquinone-8 + Succinate -> Fumarate + Ubiquinol-8  (cytosol)
   Genes: k141_22_35
   Rhea 29187, 29188; MetaNetX MNXR99641

11. Tetrathionate Dehydrogenase ubiquinone 8  periplasm
   Ubiquinol-8 [cytosol] + Tetrathionate [periplasm] -> 2 H+ [periplasm] + Ubiquinone-8 [cytosol] + 2 Thiosulfate [periplasm]
   MetaNetX MNXR104781

12. NAD(P) transhydrogenase (periplasm), EC 1.6.1.1
   2 H+ [periplasm] + NADH [cytosol] + NADP+ [cytosol] -> 2 H+ [cytosol] + NAD+ [cytosol] + NADPH [cytosol]
   Genes: k141_54_139
   MetaNetX MNXR104805

13. Thioredoxin reductase (NADPH), EC 1.6.4.5, 1.8.1.9
   H+ + NADPH + Oxidized thioredoxin -> NADP+ + Reduced thioredoxin  (cytosol)
   Genes: k141_22_48 or k141_54_139 or k141_71_52 or (k141_22_48 and k141_71_52)
   KEGG R02016; MetaNetX MNXR104766

14. Cytochrome oxidase bd (menaquinol-8: 2 protons) (periplasm)
   2 H+ [cytosol] + Menaquinol 8 [cytosol] + 0.5 O2 [cytosol] -> H2O [cytosol] + 2 H+ [periplasm] + Menaquinone 8 [cytosol]
   Genes: k141_71_37
   MetaNetX MNXR97032

15. L-Lactate dehydrogenase (menaquinone), EC 1.1.2.3
   L-Lactate + Menaquinone 8 -> Menaquinol 8 + Pyruvate  (cytosol)
   Genes: k141_3_69
   MetaNetX MNXR101275

16. NADPH Quinone Reductase (Menaquinone-8)
   H+ + Menaquinone 8 + NADPH -> Menaquinol 8 + NADP+  (cytosol)
   Genes: k141_71_41
   Rhea 29115, 29116; MetaNetX MNXR101892

Subsystem: Oxidative Phosphorylation